Pathway: 2-Oxocarboxylic acid metabolism - Pyricularia grisea
KEGG pathway pgri01210
Organism: Pyricularia grisea (Eukaryotes > Fungi > Ascomycetes > Sordariomycetes)
The steps and any description are KEGG's general ones. This genome's genes are matched to them by orthology.
Class: Pathway map

[Valine/isoleucine biosynthesis, pyruvate => valine / 2-oxobutanoate => isoleucine (module M00019, complete in this genome)]
Step 1: Pyruvate => (S)-2-Acetolactate. (S)-2-Acetolactate + CO2 <=> 2 Pyruvate (R00226, EC 2.2.1.6). Catalysed by acetolactate synthase I/II/III large subunit: PgNI_05940; acetolactate synthase I/III small subunit: PgNI_08137.
Step 2: (S)-2-Acetolactate <=> 3-Hydroxy-3-methyl-2-oxobutanoic acid (R05071, EC 1.1.1.86). Catalysed by ketol-acid reductoisomerase: PgNI_03681.
Step 3: 3-Hydroxy-3-methyl-2-oxobutanoic acid => (R)-2,3-Dihydroxy-3-methylbutanoate. (R)-2,3-Dihydroxy-3-methylbutanoate + NADP+ <=> 3-Hydroxy-3-methyl-2-oxobutanoic acid + NADPH + H+ (R04440, EC 1.1.1.86). Catalysed by ketol-acid reductoisomerase: PgNI_03681.
Alternative to steps 2-3: (S)-2-Acetolactate => (R)-2,3-Dihydroxy-3-methylbutanoate. (R)-2,3-Dihydroxy-3-methylbutanoate + NADP+ <=> (S)-2-Acetolactate + NADPH + H+ (R04439, EC 1.1.1.86). Catalysed by ketol-acid reductoisomerase: PgNI_03681.
Step 4: (R)-2,3-Dihydroxy-3-methylbutanoate => 3-Methyl-2-oxobutanoic acid. (R)-2,3-Dihydroxy-3-methylbutanoate <=> 3-Methyl-2-oxobutanoic acid + H2O (R04441, EC 4.2.1.9). Catalysed by dihydroxy-acid dehydratase: PgNI_06470, PgNI_08096.
Step 5: 3-Methyl-2-oxobutanoic acid <=> L-Valine. L-Valine + 2-Oxoglutarate <=> 3-Methyl-2-oxobutanoic acid + L-Glutamate (R01214, EC 2.6.1.42). Catalysed by branched-chain amino acid aminotransferase: PgNI_05198, PgNI_05300, PgNI_05642, PgNI_08319, PgNI_12586.
Step 6: New starting compound: 2-Oxobutanoate => (S)-2-Aceto-2-hydroxybutanoate. Pyruvate + 2-Oxobutanoate <=> (S)-2-Aceto-2-hydroxybutanoate + CO2 (R08648, EC 2.2.1.6). Catalysed by acetolactate synthase I/II/III large subunit: PgNI_05940; acetolactate synthase I/III small subunit: PgNI_08137.
Step 7: (S)-2-Aceto-2-hydroxybutanoate <=> (R)-3-Hydroxy-3-methyl-2-oxopentanoate (R05069, EC 1.1.1.86). Catalysed by ketol-acid reductoisomerase: PgNI_03681.
Step 8: (R)-3-Hydroxy-3-methyl-2-oxopentanoate => (R)-2,3-Dihydroxy-3-methylpentanoate. (R)-2,3-Dihydroxy-3-methylpentanoate + NADP+ <=> (R)-3-Hydroxy-3-methyl-2-oxopentanoate + NADPH + H+ (R05068, EC 1.1.1.86). Catalysed by ketol-acid reductoisomerase: PgNI_03681.
Step 9: (R)-2,3-Dihydroxy-3-methylpentanoate => (S)-3-Methyl-2-oxopentanoic acid. (R)-2,3-Dihydroxy-3-methylpentanoate <=> (S)-3-Methyl-2-oxopentanoic acid + H2O (R05070, EC 4.2.1.9). Catalysed by dihydroxy-acid dehydratase: PgNI_06470, PgNI_08096.
Step 10: (S)-3-Methyl-2-oxopentanoic acid <=> L-Isoleucine. L-Isoleucine + 2-Oxoglutarate <=> (S)-3-Methyl-2-oxopentanoic acid + L-Glutamate (R02199, EC 2.6.1.42). Catalysed by branched-chain amino acid aminotransferase: PgNI_05198, PgNI_05300, PgNI_05642, PgNI_08319, PgNI_12586.

[Citrate cycle, first carbon oxidation, oxaloacetate => 2-oxoglutarate (module M00010, complete in this genome)]
Step 1: Oxaloacetate + Acetyl-CoA => Citrate. Citrate + CoA <=> Acetyl-CoA + H2O + Oxaloacetate (R00351, EC 2.3.3.1, 2.3.3.5). Catalysed by citrate synthase: PgNI_07618, PgNI_10810.
Step 2: Citrate => Isocitrate. Citrate <=> cis-Aconitate + H2O (R01325, EC 4.2.1.3). Catalysed by aconitate hydratase: PgNI_00503. Then: Isocitrate <=> cis-Aconitate + H2O (R01900, EC 4.2.1.3). Catalysed by aconitate hydratase: PgNI_00503. Alternatively: Citrate <=> Isocitrate (R01324, EC 4.2.1.3). Catalysed by aconitate hydratase: PgNI_00503.
Step 3: Isocitrate => 2-Oxoglutarate. Isocitrate + NADP+ <=> Oxalosuccinate + NADPH + H+ (R01899, EC 1.1.1.42). Catalysed by isocitrate dehydrogenase: PgNI_07696. Then: Oxalosuccinate <=> 2-Oxoglutarate + CO2 (R00268, EC 1.1.1.42). Catalysed by isocitrate dehydrogenase: PgNI_07696. Alternatively: Isocitrate + NADP+ <=> 2-Oxoglutarate + CO2 + NADPH + H+ (R00267, EC 1.1.1.42). Catalysed by isocitrate dehydrogenase: PgNI_07696. Alternatively: Isocitrate + NAD+ <=> 2-Oxoglutarate + CO2 + NADH + H+ (R00709, EC 1.1.1.41). Catalysed by isocitrate dehydrogenase (NAD+): PgNI_03781, PgNI_05238.

[Ornithine biosynthesis, glutamate => ornithine (module M00028, complete in this genome)]
Step 1: L-Glutamate => N-Acetyl-L-glutamate. Acetyl-CoA + L-Glutamate <=> CoA + N-Acetyl-L-glutamate (R00259, EC 2.3.1.1). Catalysed by amino-acid N-acetyltransferase: PgNI_03996; glutamate N-acetyltransferase / amino-acid N-acetyltransferase: PgNI_11463.
Step 2: N-Acetyl-L-glutamate => N-Acetyl-L-glutamate 5-phosphate. ATP + N-Acetyl-L-glutamate <=> ADP + N-Acetyl-L-glutamate 5-phosphate (R02649, EC 2.7.2.8). Catalysed by N-acetyl-gamma-glutamyl-phosphate reductase / acetylglutamate kinase: PgNI_10719.
Step 3: N-Acetyl-L-glutamate 5-phosphate => N-Acetyl-L-glutamate 5-semialdehyde. N-Acetyl-L-glutamate 5-semialdehyde + Orthophosphate + NADP+ <=> N-Acetyl-L-glutamate 5-phosphate + NADPH + H+ (R03443, EC 1.2.1.38). Catalysed by N-acetyl-gamma-glutamyl-phosphate reductase / acetylglutamate kinase: PgNI_10719.
Step 4: N-Acetyl-L-glutamate 5-semialdehyde => N-Acetylornithine. N-Acetylornithine + 2-Oxoglutarate <=> N-Acetyl-L-glutamate 5-semialdehyde + L-Glutamate (R02283, EC 2.6.1.11). Catalysed by acetylornithine aminotransferase: PgNI_05508.
Step 5: N-Acetylornithine => L-Ornithine. N-Acetylornithine + H2O <=> Acetate + L-Ornithine (R00669, EC 3.5.1.16). Catalysed by acetylornithine deacetylase: PgNI_05208. Alternatively: N-Acetylornithine + L-Glutamate <=> L-Ornithine + N-Acetyl-L-glutamate (R02282, EC 2.3.1.35). Catalysed by glutamate N-acetyltransferase / amino-acid N-acetyltransferase: PgNI_11463.

[Lysine biosynthesis, 2-oxoglutarate => 2-oxoadipate (module M00433, complete in this genome)]
Step 1: 2-Oxoglutarate + Acetyl-CoA => (R)-2-Hydroxybutane-1,2,4-tricarboxylate. Acetyl-CoA + H2O + 2-Oxoglutarate <=> (R)-2-Hydroxybutane-1,2,4-tricarboxylate + CoA (R00271, EC 2.3.3.14). Catalysed by homocitrate synthase: PgNI_08149.
Step 2: (R)-2-Hydroxybutane-1,2,4-tricarboxylate => (Z)-But-1-ene-1,2,4-tricarboxylate. (R)-2-Hydroxybutane-1,2,4-tricarboxylate <=> (Z)-But-1-ene-1,2,4-tricarboxylate + H2O (R03444, EC 4.2.1.-). Catalysed by homoaconitase: PgNI_00226.
Step 3: (Z)-But-1-ene-1,2,4-tricarboxylate => Homoisocitrate. Homoisocitrate <=> (Z)-But-1-ene-1,2,4-tricarboxylate + H2O (R04371, EC 4.2.1.36). Catalysed by homoaconitate hydratase: PgNI_01490.
Step 4: Homoisocitrate => 2-Oxoadipate. Homoisocitrate + NAD+ <=> 2-Oxoadipate + CO2 + NADH + H+ (R01934, EC 1.1.1.87). Catalysed by homoisocitrate dehydrogenase: PgNI_03934.

[Leucine biosynthesis, 2-oxoisovalerate => 2-oxoisocaproate (module M00432, complete in this genome)]
Step 1: 3-Methyl-2-oxobutanoic acid + Acetyl-CoA => alpha-Isopropylmalate. alpha-Isopropylmalate + CoA <=> Acetyl-CoA + 3-Methyl-2-oxobutanoic acid + H2O (R01213, EC 2.3.3.13). Catalysed by 2-isopropylmalate synthase: PgNI_00329, PgNI_12482.
Step 2: alpha-Isopropylmalate => (2R,3S)-3-Isopropylmalate. alpha-Isopropylmalate <=> 2-Isopropylmaleate + H2O (R03968, EC 4.2.1.33). Catalysed by 3-isopropylmalate dehydratase: PgNI_03948. Then: (2R,3S)-3-Isopropylmalate <=> 2-Isopropylmaleate + H2O (R04001, EC 4.2.1.33). Catalysed by 3-isopropylmalate dehydratase: PgNI_03948.
Step 3: (2R,3S)-3-Isopropylmalate => 4-Methyl-2-oxopentanoate. (2R,3S)-3-Isopropylmalate + NAD+ <=> (2S)-2-Isopropyl-3-oxosuccinate + NADH + H+ (R04426, EC 1.1.1.85). Catalysed by 3-isopropylmalate dehydrogenase: PgNI_09524, PgNI_12481. Then: 4-Methyl-2-oxopentanoate + CO2 <=> (2S)-2-Isopropyl-3-oxosuccinate (R01652). Non-enzymatic.

[Further reactions]
D-erythro-3-Methylmalate => 2-Oxobutanoate. 2-Oxobutanoate + CO2 + NADH + H+ <=> D-erythro-3-Methylmalate + NAD+ (R00994, EC 1.1.1.85). Catalysed by 3-isopropylmalate dehydrogenase: PgNI_09524, PgNI_12481.
L-Aspartate => 4-Phospho-L-aspartate. ATP + L-Aspartate <=> ADP + 4-Phospho-L-aspartate (R00480, EC 2.7.2.4). Catalysed by aspartate kinase: PgNI_05957.
4-Phospho-L-aspartate => L-Aspartate 4-semialdehyde. L-Aspartate 4-semialdehyde + Orthophosphate + NADP+ <=> 4-Phospho-L-aspartate + NADPH + H+ (R02291, EC 1.2.1.11). Catalysed by aspartate-semialdehyde dehydrogenase: PgNI_10300.
2-Oxoglutarate <=> L-Glutamate. L-Alanine + 2-Oxoglutarate <=> Pyruvate + L-Glutamate (R00258, EC 2.6.1.2). Catalysed by alanine transaminase: PgNI_00921.
Links 2-Oxoglutarate + L-Phenylalanine and L-Glutamate + Phenylpyruvate. L-Phenylalanine + 2-Oxoglutarate <=> Phenylpyruvate + L-Glutamate (R00694, EC 2.6.1.1, 2.6.1.5, 2.6.1.57). Catalysed by aromatic amino acid aminotransferase I / 2-aminoadipate transaminase: PgNI_06329; aspartate aminotransferase, cytoplasmic: PgNI_01233, PgNI_06734; aspartate aminotransferase, mitochondrial: PgNI_00958.
Links 2-Oxoglutarate + L-Tyrosine and L-Glutamate + 3-(4-Hydroxyphenyl)pyruvate. L-Tyrosine + 2-Oxoglutarate <=> 3-(4-Hydroxyphenyl)pyruvate + L-Glutamate (R00734, EC 2.6.1.1, 2.6.1.5, 2.6.1.57). Catalysed by aromatic amino acid aminotransferase I / 2-aminoadipate transaminase: PgNI_06329; aspartate aminotransferase, cytoplasmic: PgNI_01233, PgNI_06734; aspartate aminotransferase, mitochondrial: PgNI_00958.
2-Oxoglutarate => Succinyl-CoA. 2-Oxoglutarate + CoA + NAD+ <=> Succinyl-CoA + CO2 + NADH + H+ (R08549, EC 1.2.1.105). Catalysed by 2-oxoglutarate dehydrogenase E1 component: PgNI_09692; dihydrolipoyl dehydrogenase: PgNI_00447; 2-oxoglutarate dehydrogenase E2 component (dihydrolipoamide succinyltransferase): PgNI_09690.
Homoisocitrate => Oxaloglutarate. Homoisocitrate + NAD+ <=> Oxaloglutarate + NADH + H+ (R04862, EC 1.1.1.87). Catalysed by homoisocitrate dehydrogenase: PgNI_03934.
Oxaloglutarate => 2-Oxoadipate. Oxaloglutarate <=> 2-Oxoadipate + CO2 (R01936, EC 1.1.1.87). Catalysed by homoisocitrate dehydrogenase: PgNI_03934.
2-Oxoadipate => Glutaryl-CoA. 2-Oxoadipate + CoA + NAD+ <=> Glutaryl-CoA + CO2 + NADH + H+ (R01933, EC 1.2.1.-). Catalysed by dihydrolipoyl dehydrogenase: PgNI_00447; 2-oxoglutarate dehydrogenase E2 component (dihydrolipoamide succinyltransferase): PgNI_09690.
2-Oxoadipate <=> L-2-Aminoadipate. L-2-Aminoadipate + 2-Oxoglutarate <=> 2-Oxoadipate + L-Glutamate (R01939, EC 2.6.1.39). Catalysed by aromatic amino acid aminotransferase I / 2-aminoadipate transaminase: PgNI_06329.
Pyruvate => Acetyl-CoA. Pyruvate + CoA + NAD+ <=> Acetyl-CoA + CO2 + NADH + H+ (R00209, EC 1.2.1.104). Catalysed by pyruvate dehydrogenase E1 component subunit alpha: PgNI_09865; pyruvate dehydrogenase E1 component subunit beta: PgNI_11039; dihydrolipoyl dehydrogenase: PgNI_00447; pyruvate dehydrogenase E2 component (dihydrolipoyllysine-residue acetyltransferase): PgNI_12397.
3-Methyl-2-oxobutanoic acid => 2-Methylpropanoyl-CoA. 3-Methyl-2-oxobutanoic acid + CoA + NAD+ <=> 2-Methylpropanoyl-CoA + CO2 + NADH + H+ (R01210, EC 1.2.1.25). Catalysed by 2-oxoisovalerate dehydrogenase E1 component subunit alpha: PgNI_07106; 2-oxoisovalerate dehydrogenase E1 component subunit beta: PgNI_00929; dihydrolipoyl dehydrogenase: PgNI_00447; 2-oxoisovalerate dehydrogenase E2 component (dihydrolipoyl transacylase): PgNI_04887.
2-Oxobutanoate <=> (S)-2-Aminobutanoate. (S)-2-Aminobutanoate + 2-Oxoglutarate <=> 2-Oxobutanoate + L-Glutamate (R10991, EC 2.6.1.42). Catalysed by branched-chain amino acid aminotransferase: PgNI_05198, PgNI_05300, PgNI_05642, PgNI_08319, PgNI_12586.
(S)-3-Methyl-2-oxopentanoic acid => (S)-2-Methylbutanoyl-CoA. (S)-3-Methyl-2-oxopentanoic acid + CoA + NAD+ <=> (S)-2-Methylbutanoyl-CoA + CO2 + NADH + H+ (R03171, EC 1.2.1.25). Catalysed by 2-oxoisovalerate dehydrogenase E1 component subunit alpha: PgNI_07106; 2-oxoisovalerate dehydrogenase E1 component subunit beta: PgNI_00929; dihydrolipoyl dehydrogenase: PgNI_00447; 2-oxoisovalerate dehydrogenase E2 component (dihydrolipoyl transacylase): PgNI_04887.
Oxaloacetate <=> L-Aspartate. L-Aspartate + 2-Oxoglutarate <=> Oxaloacetate + L-Glutamate (R00355, EC 2.6.1.1). Catalysed by aspartate aminotransferase, cytoplasmic: PgNI_01233, PgNI_06734; aspartate aminotransferase, mitochondrial: PgNI_00958.
alpha-Isopropylmalate => (2R,3S)-3-Isopropylmalate. (2R,3S)-3-Isopropylmalate <=> alpha-Isopropylmalate (R10170, EC 4.2.1.33). Catalysed by 3-isopropylmalate dehydratase: PgNI_03948.
(2R,3S)-3-Isopropylmalate => 4-Methyl-2-oxopentanoate. (2R,3S)-3-Isopropylmalate + NAD+ <=> 4-Methyl-2-oxopentanoate + CO2 + NADH + H+ (R10052, EC 1.1.1.85). Catalysed by 3-isopropylmalate dehydrogenase: PgNI_09524, PgNI_12481.
4-Methyl-2-oxopentanoate <=> L-Leucine. L-Leucine + 2-Oxoglutarate <=> 4-Methyl-2-oxopentanoate + L-Glutamate (R01090, EC 2.6.1.42). Catalysed by branched-chain amino acid aminotransferase: PgNI_05198, PgNI_05300, PgNI_05642, PgNI_08319, PgNI_12586.
4-Methyl-2-oxopentanoate => 3-Methylbutanoyl-CoA. 4-Methyl-2-oxopentanoate + CoA + NAD+ <=> 3-Methylbutanoyl-CoA + CO2 + NADH + H+ (R01651, EC 1.2.1.25). Catalysed by 2-oxoisovalerate dehydrogenase E1 component subunit alpha: PgNI_07106; 2-oxoisovalerate dehydrogenase E1 component subunit beta: PgNI_00929; dihydrolipoyl dehydrogenase: PgNI_00447; 2-oxoisovalerate dehydrogenase E2 component (dihydrolipoyl transacylase): PgNI_04887.
L-Alanine <=> Pyruvate. L-Alanine + Glyoxylate <=> Pyruvate + Glycine (R00369, EC 2.6.1.44). Catalysed by alanine-glyoxylate transaminase / serine-glyoxylate transaminase / serine-pyruvate transaminase: PgNI_05685.
Links 2-Oxo-5-methylthiopentanoic acid and Homomethionine. 2-Oxo-5-methylthiopentanoic acid + L-Amino acid <=> Homomethionine + 2-Oxo acid (R08622, EC 2.6.1.-). Catalysed by branched-chain amino acid aminotransferase: PgNI_05198, PgNI_05300, PgNI_05642, PgNI_08319, PgNI_12586.
Links 2-Oxo-6-methylthiohexanoic acid and Dihomomethionine. 2-Oxo-6-methylthiohexanoic acid + L-Amino acid <=> Dihomomethionine + 2-Oxo acid (R08626, EC 2.6.1.-). Catalysed by branched-chain amino acid aminotransferase: PgNI_05198, PgNI_05300, PgNI_05642, PgNI_08319, PgNI_12586.

[Modules complete in this genome]
Valine/isoleucine biosynthesis, pyruvate => valine / 2-oxobutanoate => isoleucine (M00019)
Ornithine biosynthesis, glutamate => ornithine (M00028)
Citrate cycle, first carbon oxidation, oxaloacetate => 2-oxoglutarate (M00010)
Citrate cycle, second carbon oxidation, 2-oxoglutarate => oxaloacetate (M00011)
Lysine biosynthesis, 2-oxoglutarate => 2-oxoadipate (M00433)
Leucine biosynthesis, 2-oxoisovalerate => 2-oxoisocaproate (M00432)
Pyruvate oxidation, pyruvate => acetyl-CoA (M00307)
